Gut microbiome atlas model msp_0970: Benzoate degradation
Organism: Collinsella bouchesdurhonensis (metagenomic species pangenome msp_0970)
4 reactions.
The model file names no subsystems; reactions are grouped by the subsystem or pathway that their identifiers have in BiGG, VMH, KEGG or MetaCyc, so a group may be only a fragment of its pathway.

1. 4-hydroxybenzoate,NADPH:oxygen oxidoreductase (1-hydroxylating, (rxn00963), EC 1.14.13.64
   NADPH + O2 + 2 H+ + 4-Hydroxybenzoate → H2O + NADP + CO2 + Quinol  (cytosol)

2. (S)-3-Hydroxybutanoyl-CoA:NADP+ oxidoreductase (rxn01452), EC 1.1.1.157
   NADPH + H+ + Acetoacetyl-CoA → NADP + (S)-3-Hydroxybutyryl-CoA  (cytosol)

3. Glutaconyl-1-CoA carboxy-lyase (rxn02169), EC 4.1.1.70
   H+ + Glutaconyl-1-CoA → CO2 + Crotonyl-CoA  (cytosol)

4. 4-Carboxymuconolactone carboxy-lyase (rxn02483), EC 4.1.1.44
   H+ + 4-Carboxymuconolactone ⇌ CO2 + 3-oxoadipate-enol-lactone  (cytosol)